Pathway: Glycerolipid metabolism - Treponema paraluiscuniculi L2
KEGG pathway tpaa00561
Organism: Treponema paraluiscuniculi L2 (Prokaryotes > Bacteria > Spirochaetota > Treponema)
Derived from the reference map by orthology, which does not show that the pathway is active here.
Only part of this genome's gene assignments is listed here.
Class: Metabolism > Lipid metabolism

## Reactions
1-Acyl-sn-glycerol 3-phosphate => Phosphatidate. Phosphatidate + CoA <=> 1-Acyl-sn-glycerol 3-phosphate + Acyl-CoA (R02241, EC 2.3.1.51). Catalysed by 1-acyl-sn-glycerol-3-phosphate acyltransferase: TPLL2_0361.
